Lactobacillus paracasei strain L9D (Tjmoutinho/Lactobacillus): Glycolysis / Gluconeogenesis
Organism: Lacticaseibacillus paracasei
23 reactions and 34 genes.
The model file names no subsystems; reactions are grouped by the subsystem or pathway that their identifiers have in BiGG, VMH, KEGG or MetaCyc, so a group may be only a fragment of its pathway.

- ATP + Oxaloacetate → ADP + CO2 + Phosphoenolpyruvate in the cytosol. ATP:oxaloacetate carboxy-lyase (transphosphorylating;phosphoenolpyruvate-forming) (EC 4.1.1.49), encoded by 1597__SBML_DOT.SBML_DOT__peg_._2272.
- Oxaloacetate + ITP ⇌ CO2 + Phosphoenolpyruvate + IDP in the cytosol. ITP:oxaloacetate carboxy-lyase (adding ITP; phosphoenolpyruvate-forming) (EC 4.1.1.32), encoded by 1597__SBML_DOT.SBML_DOT__peg_._1670.
- ATP + Pyruvate ⇌ ADP + Phosphoenolpyruvate + H+ in the cytosol. ATP:pyruvate 2-O-phosphotransferase (EC 2.7.1.40), encoded by 1597__SBML_DOT.SBML_DOT__peg_._2200.
- 2-Phospho-D-glycerate ⇌ H2O + Phosphoenolpyruvate in the cytosol. 2-phospho-D-glycerate hydro-lyase (phosphoenolpyruvate-forming) (EC 4.2.1.11), encoded by 1597__SBML_DOT.SBML_DOT__peg_._1173 or 1597__SBML_DOT.SBML_DOT__peg_._538.
- H2O + Salicin-6P → beta-D-Glucose 6-phosphate + Saligenin in the cytosol. Salicin 6-phosphate glucohydrolase (EC 3.2.1.86), encoded by (1597__SBML_DOT.SBML_DOT__peg_._1471 or 1597__SBML_DOT.SBML_DOT__peg_._2508 or 1597__SBML_DOT.SBML_DOT__peg_._546 or 1597__SBML_DOT.SBML_DOT__peg_._668 or 1597__SBML_DOT.SBML_DOT__peg_._807) or (1597__SBML_DOT.SBML_DOT__peg_._1471 or 1597__SBML_DOT.SBML_DOT__peg_._2508 or 1597__SBML_DOT.SBML_DOT__peg_._546 or 1597__SBML_DOT.SBML_DOT__peg_._668 or 1597__SBML_DOT.SBML_DOT__peg_._807).
- beta-D-Glucose 6-phosphate ⇌ D-fructose-6-phosphate in the cytosol. beta-D-Glucose 6-phosphate ketol-isomerase (EC 5.3.1.9), encoded by 1597__SBML_DOT.SBML_DOT__peg_._245.
- ATP + beta-D-Glucose ⇌ ADP + H+ + beta-D-Glucose 6-phosphate in the cytosol. ATP:beta-D-glucose 6-phosphotransferase (EC 2.7.1.1, 2.7.1.2), encoded by 1597__SBML_DOT.SBML_DOT__peg_._1050.
- D-glucose-6-phosphate ⇌ beta-D-Glucose 6-phosphate in the cytosol. alpha-D-Glucose 6-phosphate ketol-isomerase (EC 5.1.3.15, 5.3.1.9), encoded by 1597__SBML_DOT.SBML_DOT__peg_._245.
- NAD + Phosphate + Glyceraldehyde3-phosphate ⇌ NADH + H+ + 1,3-Bisphospho-D-glycerate in the cytosol. D-Glyceraldehyde-3-phosphate:NAD+ oxidoreductase(phosphorylating) (EC 1.2.1.12, 1.2.1.59), encoded by 1597__SBML_DOT.SBML_DOT__peg_._1170.
- ATP + 3-Phosphoglycerate ⇌ ADP + 1,3-Bisphospho-D-glycerate in the cytosol. ATP:3-phospho-D-glycerate 1-phosphotransferase (EC 2.7.2.3), encoded by 1597__SBML_DOT.SBML_DOT__peg_._1171.
- H+ + 1,3-Bisphospho-D-glycerate ⇌ DPG in the cytosol. 3-phospho-D-glycerate 1,2-phosphomutase (EC 5.4.2.1, 5.4.2.4), encoded by 1597__SBML_DOT.SBML_DOT__peg_._1152.
- Oxaloacetate + GTP → CO2 + GDP + Phosphoenolpyruvate in the cytosol. GTP:oxaloacetate carboxy-lyase (adding GTP;phosphoenolpyruvate-forming) (EC 4.1.1.32), encoded by 1597__SBML_DOT.SBML_DOT__peg_._1670.
- NAD + L-Lactate ⇌ NADH + Pyruvate + H+ in the cytosol. (S)-Lactate:NAD+ oxidoreductase (EC 1.1.1.27), encoded by (1597__SBML_DOT.SBML_DOT__peg_._112 or 1597__SBML_DOT.SBML_DOT__peg_._1878 or 1597__SBML_DOT.SBML_DOT__peg_._2247 or 1597__SBML_DOT.SBML_DOT__peg_._53) or (1597__SBML_DOT.SBML_DOT__peg_._112 or 1597__SBML_DOT.SBML_DOT__peg_._1878 or 1597__SBML_DOT.SBML_DOT__peg_._2247 or 1597__SBML_DOT.SBML_DOT__peg_._53).
- Pyruvate + TPP + H+ → CO2 + 2-Hydroxyethyl-ThPP in the cytosol. pyruvate:thiamin diphosphate acetaldehydetransferase (decarboxylating) (EC 1.2.4.1, 2.2.1.6, 4.1.1.1), encoded by 1597__SBML_DOT.SBML_DOT__peg_._2166 or (1597__SBML_DOT.SBML_DOT__peg_._2250 and 1597__SBML_DOT.SBML_DOT__peg_._2251).
- Lipoamide + 2-Hydroxyethyl-ThPP ⇌ TPP + S-Acetyldihydrolipoamide in the cytosol. 2-(alpha-Hydroxyethyl)thiamine diphosphate:lipoamide (EC 1.2.4.1), encoded by 1597__SBML_DOT.SBML_DOT__peg_._2250 and 1597__SBML_DOT.SBML_DOT__peg_._2251.
- Acetyl-CoA + Dihydrolipoamide ⇌ CoA + S-Acetyldihydrolipoamide in the cytosol. acetyl-CoA:enzyme N6-(dihydrolipoyl)lysine S-acetyltransferase (EC 2.3.1.12), encoded by 1597__SBML_DOT.SBML_DOT__peg_._2249.
- Glyceraldehyde3-phosphate ⇌ Glycerone-phosphate in the cytosol. D-glyceraldehyde-3-phosphate aldose-ketose-isomerase (EC 5.3.1.1), encoded by 1597__SBML_DOT.SBML_DOT__peg_._1172 or 1597__SBML_DOT.SBML_DOT__peg_._2693.
- 2 H+ + 2 Glucose-1-phosphate ⇌ D-Glucose + alpha-D-glucose-1,6-biphosphate in the cytosol. D-Glucose-1-phosphate:D-glucose-1-phosphate 6-phosphotransferase (EC 2.7.1.41), encoded by 1597__SBML_DOT.SBML_DOT__peg_._2668 or 1597__SBML_DOT.SBML_DOT__peg_._2669.
- D-Glucose ⇌ beta-D-Glucose in the cytosol. D-glucose 1-epimerase (EC 5.1.3.3), encoded by 1597__SBML_DOT.SBML_DOT__peg_._1926 or 1597__SBML_DOT.SBML_DOT__peg_._2300.
- H2O + Arbutin-6P → Quinol + beta-D-Glucose 6-phosphate in the cytosol. Arbutin 6-phosphate glucohydrolase (EC 3.2.1.86), encoded by (1597__SBML_DOT.SBML_DOT__peg_._1471 or 1597__SBML_DOT.SBML_DOT__peg_._2508 or 1597__SBML_DOT.SBML_DOT__peg_._546 or 1597__SBML_DOT.SBML_DOT__peg_._668 or 1597__SBML_DOT.SBML_DOT__peg_._807) or (1597__SBML_DOT.SBML_DOT__peg_._1471 or 1597__SBML_DOT.SBML_DOT__peg_._2508 or 1597__SBML_DOT.SBML_DOT__peg_._546 or 1597__SBML_DOT.SBML_DOT__peg_._668 or 1597__SBML_DOT.SBML_DOT__peg_._807).
- 2-Phospho-D-glycerate ⇌ 3-Phosphoglycerate in the cytosol. 2-Phospho-D-glycerate 2,3-phosphomutase (EC 5.4.2.1, 5.4.2.11, 5.4.2.12), encoded by 1597__SBML_DOT.SBML_DOT__peg_._1701 or 1597__SBML_DOT.SBML_DOT__peg_._2440.
- NAD + Ethanol ⇌ NADH + H+ + Acetaldehyde in the cytosol. Ethanol:NAD+ oxidoreductase (EC 1.1.1.1, 1.1.1.71), encoded by (1597__SBML_DOT.SBML_DOT__peg_._1507 or 1597__SBML_DOT.SBML_DOT__peg_._2318) or (1597__SBML_DOT.SBML_DOT__peg_._1507 or 1597__SBML_DOT.SBML_DOT__peg_._2318).
- Glucose-1-phosphate ⇌ D-glucose-6-phosphate in the cytosol. alpha-D-Glucose 1-phosphate 1,6-phosphomutase (EC 5.4.2.2, 5.4.2.5), encoded by 1597__SBML_DOT.SBML_DOT__peg_._1186.

Genes: 1597__SBML_DOT.SBML_DOT__peg_._2272, 1597__SBML_DOT.SBML_DOT__peg_._2250, 1597__SBML_DOT.SBML_DOT__peg_._2251, 1597__SBML_DOT.SBML_DOT__peg_._1670, 1597__SBML_DOT.SBML_DOT__peg_._2200, 1597__SBML_DOT.SBML_DOT__peg_._1471, 1597__SBML_DOT.SBML_DOT__peg_._2508, 1597__SBML_DOT.SBML_DOT__peg_._546, 1597__SBML_DOT.SBML_DOT__peg_._668, 1597__SBML_DOT.SBML_DOT__peg_._807, 1597__SBML_DOT.SBML_DOT__peg_._1170, 1597__SBML_DOT.SBML_DOT__peg_._245, 1597__SBML_DOT.SBML_DOT__peg_._112, 1597__SBML_DOT.SBML_DOT__peg_._1878, 1597__SBML_DOT.SBML_DOT__peg_._2247, 1597__SBML_DOT.SBML_DOT__peg_._53, 1597__SBML_DOT.SBML_DOT__peg_._1172, 1597__SBML_DOT.SBML_DOT__peg_._2693, 1597__SBML_DOT.SBML_DOT__peg_._2249, 1597__SBML_DOT.SBML_DOT__peg_._1050, 1597__SBML_DOT.SBML_DOT__peg_._2668, 1597__SBML_DOT.SBML_DOT__peg_._2669, 1597__SBML_DOT.SBML_DOT__peg_._1171, 1597__SBML_DOT.SBML_DOT__peg_._1701, 1597__SBML_DOT.SBML_DOT__peg_._2440, 1597__SBML_DOT.SBML_DOT__peg_._1507, 1597__SBML_DOT.SBML_DOT__peg_._2318, 1597__SBML_DOT.SBML_DOT__peg_._2166, 1597__SBML_DOT.SBML_DOT__peg_._1173, 1597__SBML_DOT.SBML_DOT__peg_._538, 1597__SBML_DOT.SBML_DOT__peg_._1152, 1597__SBML_DOT.SBML_DOT__peg_._1186, 1597__SBML_DOT.SBML_DOT__peg_._1926, 1597__SBML_DOT.SBML_DOT__peg_._2300